Fatty acid elongation in Bacillus subtilis subsp. subtilis str. 168
Subsystem of Bacillus subtilis subsp. subtilis str. 168_GCF_000009045.1.seed (wupeng1998/PEAR), a genome-scale metabolic model of Bacillus subtilis subsp. subtilis str. 168. It holds 18 reactions and 5 genes.
The model file names no subsystems; reactions are grouped by the subsystem or pathway that their identifiers have in BiGG, VMH, KEGG or MetaCyc, so a group may be only a fragment of its pathway.

1. (S)-3-Hydroxyhexadecanoyl-CoA:NAD+ oxidoreductase (rxn03239_c0), EC 1.1.1.211, 1.1.1.35
   NAD + (S)-3-Hydroxyhexadecanoyl-CoA ⇌ NADH + H+ + 3-Oxopalmitoyl-CoA  (cytosol)
   Genes: fadN

2. myristoyl-CoA:acetylCoA C-myristoyltransferase (rxn02804_c0), EC 2.3.1.155, 2.3.1.16
   Acetyl-CoA + Myristoyl-CoA ⇌ CoA + 3-Oxopalmitoyl-CoA  (cytosol)
   Genes: yhfS or fadA

3. Hexanoyl-CoA:acetyl-CoA C-acyltransferase (rxn03248_c0), EC 2.3.1.16
   Acetyl-CoA + Hexanoyl-CoA ⇌ CoA + 3-Oxooctanoyl-CoA  (cytosol)
   Genes: yhfS or fadA

4. (S)-Hydroxyoctanoyl-CoA:NAD+ oxidoreductase (rxn03246_c0), EC 1.1.1.211, 1.1.1.35
   NAD + (S)-Hydroxyoctanoyl-CoA ⇌ NADH + H+ + 3-Oxooctanoyl-CoA  (cytosol)
   Genes: fadN

5. (S)-Hydroxydecanoyl-CoA hydro-lyase (rxn03245_c0), EC 4.2.1.17, 4.2.1.74
   (S)-Hydroxydecanoyl-CoA ⇌ H2O + (2E)-Decenoyl-CoA  (cytosol)
   Genes: fadB

6. (S)-3-Hydroxydodecanoyl-CoA hydro-lyase (rxn02911_c0), EC 4.2.1.17, 4.2.1.74
   (S)-3-Hydroxydodecanoyl-CoA ⇌ H2O + (2E)-Dodecenoyl-CoA  (cytosol)
   Genes: fadB

7. (S)-3-Hydroxytetradecanoyl-CoA:NAD+ oxidoreductase (rxn06777_c0), EC 1.1.1.211, 1.1.1.35
   NAD + (S)-3-Hydroxytetradecanoyl-CoA ⇌ NADH + H+ + 3-Oxotetradecanoyl-CoA  (cytosol)
   Genes: fadN

8. Lauroyl-CoA:acetyl-CoA C-acyltransferase (rxn06510_c0), EC 2.3.1.16
   Acetyl-CoA + Lauroyl-CoA ⇌ CoA + 3-Oxotetradecanoyl-CoA  (cytosol)
   Genes: yhfS or yhfS

9. (S)-3-Hydroxyhexadecanoyl-CoA hydro-lyase (rxn03240_c0), EC 4.2.1.17, 4.2.1.74
   (S)-3-Hydroxyhexadecanoyl-CoA ⇌ H2O + (2E)-Hexadecenoyl-CoA  (cytosol)
   Genes: fadB

10. (S)-Hydroxydecanoyl-CoA:NAD+ oxidoreductase (rxn03244_c0), EC 1.1.1.211, 1.1.1.35
   NAD + (S)-Hydroxydecanoyl-CoA ⇌ NADH + H+ + 3-Oxodecanoyl-CoA  (cytosol)
   Genes: fadN

11. Octanoyl-CoA:acetyl-CoA C-acyltransferase (rxn02680_c0), EC 2.3.1.16
   Acetyl-CoA + Octanoyl-CoA ⇌ CoA + 3-Oxodecanoyl-CoA  (cytosol)
   Genes: fadA or yhfS or yhfS

12. (S)-Hydroxyoctanoyl-CoA hydro-lyase (rxn03247_c0), EC 4.2.1.17, 4.2.1.74
   (S)-Hydroxyoctanoyl-CoA ⇌ H2O + (2E)-Octenoyl-CoA  (cytosol)
   Genes: fadB

13. Decanoyl-CoA:acetyl-CoA C-acyltransferase (rxn03243_c0), EC 2.3.1.16
   Acetyl-CoA + Decanoyl-CoA ⇌ CoA + 3-Oxododecanoyl-CoA  (cytosol)
   Genes: fadA or yhfS or yhfS

14. (S)-3-Hydroxydodecanoyl-CoA:NAD+ oxidoreductase (rxn03242_c0), EC 1.1.1.211, 1.1.1.35
   NAD + (S)-3-Hydroxydodecanoyl-CoA ⇌ NADH + H+ + 3-Oxododecanoyl-CoA  (cytosol)
   Genes: fadN

15. (S)-Hydroxyhexanoyl-CoA:NAD+ oxidoreductase (rxn03249_c0), EC 1.1.1.211, 1.1.1.35
   NAD + (S)-Hydroxyhexanoyl-CoA ⇌ NADH + H+ + 3-Oxohexanoyl-CoA  (cytosol)
   Genes: fadN

16. butanoyl-CoA:acetyl-CoA C-butanoyltransferase (rxn00874_c0), EC 2.3.1.16, 2.3.1.9
   Acetyl-CoA + Butyryl-CoA ⇌ CoA + 3-Oxohexanoyl-CoA  (cytosol)
   Genes: fadA or yhfS or yhfS or mmgA

17. (S)-3-Hydroxytetradecanoyl-CoA hydro-lyase (rxn03241_c0), EC 4.2.1.17, 4.2.1.74
   (S)-3-Hydroxytetradecanoyl-CoA ⇌ H2O + (2E)-Tetradecenoyl-CoA  (cytosol)
   Genes: fadB

18. (S)-Hydroxyhexanoyl-CoA hydro-lyase (rxn03250_c0), EC 4.2.1.-, 4.2.1.17, 4.2.1.74
   (S)-Hydroxyhexanoyl-CoA ⇌ H2O + (2E)-Hexenoyl-CoA  (cytosol)
   Genes: fadB